Lysine degradation - Bacillus sp. KICET-1
KEGG pathway baki00310
Organism: Bacillus sp. KICET-1
Projected from a reference pathway through KEGG orthologs, so not all of it need apply to this organism.
Only part of this genome's gene assignments is listed here.
Class: Metabolism > Amino acid metabolism

[Reactions]
Enzyme N6-(dihydrolipoyl)lysine => Enzyme N6-(lipoyl)lysine. Enzyme N6-(dihydrolipoyl)lysine + NAD+ <=> Enzyme N6-(lipoyl)lysine + NADH + H+ (R07618, EC 1.8.1.4). Catalysed by dihydrolipoyl dehydrogenase: lpdA (OVA33_13005), lpdA (OVA33_17435).
